adenosylcobinamide-GDP salvage from cobinamide I in an organism or community that the file does not name
Subsystem of output_orthofinder_from_HS (PaulineGHG/aucomana), a genome-scale metabolic model of an organism or community that the file does not name. It holds 4 reactions and 2 genes.

1. cob(I)yrinic acid a,c-diamide adenosyltransferase (RXN-19343)
   2 ATP + 2 [corrinoid adenosyltranferase]-cob(I)inamide => 2 adenosylcobinamide + 2 triphosphate + 2 a  (cytosol)
   Genes: SF1272

2. cobinamide kinase/cobinamide phosphate guanyltransferase (COBINAMIDEKIN-RXN)
   adenosylcobinamide + ATP => H+ + adenosyl-cobinamide phosphate + ADP  (cytosol)
   Genes: SF2061

3. cobinamide kinase/cobinamide phosphate guanyltransferase (COBINPGUANYLYLTRANS-RXN)
   H+ + adenosyl-cobinamide phosphate + GTP => adenosylcobinamide-GDP + diphosphate  (cytosol)
   Genes: SF2061

4. cob(I)yrinic acid a,c-diamide adenosyltransferase (RXN-19342)
   cob(II)inamide + a => [corrinoid adenosyltranferase]-cob(II)inamide  (cytosol)
   Genes: SF1272

Genes: SF2061, SF1272